HepG2model_modified (SysBioChalmers/EnzymeConstrained_humanModels): Pyruvate metabolism
Organism: an organism or community that the file does not name
27 reactions and 31 genes.

reaction | equation | compartment | EC | gene rule | PMID
HMR_1568 | acetaldehyde + H2O + NAD+ => acetate + H+ + NADH | cytosol | 1.2.1.4, 1.2.1.5 | ALDH3B1 or ALDH3A1 | -
HMR_4087 | malate + NAD+ => CO2 + H+ + NADH + pyruvate | mitochondria | 1.1.1.38, 1.1.1.39 | ME2 | -
HMR_4143 | ATP + H+ + HCO3- + pyruvate => ADP + OAA + Pi | mitochondria | 6.4.1.1 | PC | -
HMR_4103 | GTP + OAA => CO2 + GDP + PEP | mitochondria | 4.1.1.32 | PCK2 | -
HMR_4280 | H+ + NADH + pyruvate <=> L-lactate + NAD+ | mitochondria | 1.1.1.27 | LDHA | -
HMR_4089 | malate + NADP+ => CO2 + H+ + NADPH + pyruvate | cytosol | 1.1.1.38, 1.1.1.40 | RWDD2A | -
HMR_8512 | D-lactate + NAD+ <=> H+ + NADH + pyruvate | cytosol | 1.1.2.4 | LDHD | -
HMR_4091 | malate + NADP+ => CO2 + H+ + NADPH + pyruvate | mitochondria | 1.1.1.38, 1.1.1.40 | ME2 | -
HMR_4193 | CDP + PEP => CTP + pyruvate | cytosol | 2.7.1.40 | PKM or PKLR | -
HMR_8506 | H2O + lactaldehyde + NAD+ => H+ + L-lactate + NADH | mitochondria | 1.2.1.3 | ALDH3A2 or ALDH2 or ALDH1B1 or ALDH9A1 or ALDH7A1 | -
HMR_8511 | (R)-S-lactoylglutathione + H2O => D-lactate + GSH | mitochondria | 3.1.2.6 | HAGH or HAGHL | -
HMR_8516 | DHAP => methylglyoxal + Pi | cytosol | - | AUH | -
HMR_3853 | GSH + methylglyoxal => (R)-S-lactoylglutathione | cytosol | 4.4.1.5 | GLO1 or GLOD4 | -
HMR_3857 | (R)-S-lactoylglutathione + H2O => D-lactate + GSH | cytosol | 3.1.2.6 | HAGH or HAGHL | -
(R)-Lactate:Ferricytochrome-C 2-Oxidoreductase | D-lactate [cytosol] + 2 ferricytochrome C [mitochondria] => 2 ferrocytochrome C [mitochondria] + 2 H+ [cytosol] + pyruvate [cytosol] | several | 1.1.2.4 | LDHD or CYB5D1 | -
HMR_8502 | (R)-S-lactoylglutathione + H+ + NADH <=> D-lactaldehyde + GSH + NAD+ | cytosol | 1.1.1.1 | ADHFE1 or ADH6 or ADH5 or ADH4 | -
HMR_8504 | D-lactaldehyde + H2O + NAD+ => D-lactate + H+ + NADH | cytosol | 1.2.1.3 | ALDH3A2 or ALDH2 or ALDH1B1 or ALDH9A1 or ALDH7A1 | -
HMR_8509 | D-lactaldehyde + H+ + NADPH => NADP+ + propane-1,2-diol | cytosol | 1.1.1.21, 1.1.1.2 | AKR7A2 or AKR1B1 or AKR1A1 | -
HMR_8507 | NAD+ + propane-1,2-diol => D-lactaldehyde + H+ + NADH | cytosol | - | ADHFE1 or ADH6 or ZADH2 or ADH5 or ADH4 | -
HMR_8508 | NAD+ + propane-1,2-diol => H+ + lactaldehyde + NADH | cytosol | - | ADHFE1 or ADH6 or ZADH2 or ADH5 or ADH4 | -
Propane-1, 2-Diol:NAD+ 1-Oxidoreductase | H+ + lactaldehyde + NADPH => NADP+ + propane-1,2-diol | cytosol | 1.1.1.21 | AKR1B1 or AKR1B10 | -
HMR_8503 | H2O + lactaldehyde + NAD+ => H+ + L-lactate + NADH | cytosol | 1.2.1.4, 1.2.1.5 | ALDH3B1 or ALDH3A2 or ALDH3A1 or ALDH9A1 or ALDH7A1 | -
HMR_8514 | 2 ferricytochrome C [mitochondria] + L-lactate [cytosol] => 2 ferrocytochrome C [mitochondria] + 2 H+ [cytosol] + pyruvate [cytosol] | several | 1.1.2.4 | LDHD or CYB5D1 | -
HMR_3854 | H+ + methylglyoxal + NADH => lactaldehyde + NAD+ | cytosol | 1.1.1.21 | AKR1B1 or AKR1B10 | -
HMR_8497 | H+ + methylglyoxal + NADPH => hydroxyacetone + NADP+ | cytosol | 1.1.1.21, 1.1.1.2 | AKR7A2 or AKR1B1 or AKR1A1 | -
HMR_8500 | H+ + hydroxyacetone + NADPH => NADP+ + propane-1,2-diol | cytosol | 1.1.1.21, 1.1.1.2 | AKR7A2 or AKR1B1 or AKR1A1 | -
HMR_8501 | H+ + methylglyoxal + NADPH => D-lactaldehyde + NADP+ | cytosol | 1.1.1.79, 1.1.1.81 | GRHPR | -